One subsystem of Oxford Tomato Core Model (corihart/Thesis_code), a genome-scale metabolic model of an organism or community that the file does not name: 4 reactions.

reaction | equation | compartment | EC | gene rule | PMID
BRANCHED-CHAINAMINOTRANSFERILEU-RXN:Branched-chain amino acid aminotransferase | ILE + 2-KETOGLUTARATE <=> GLT + 2-KETO-3-METHYL-VALERATE | p_00 | 2.6.1.42 | - | -
BRANCHED-CHAINAMINOTRANSFERILEU-RXN:Branched-chain amino acid aminotransferase | 2-KETOGLUTARATE + ILE <=> GLT + 2-KETO-3-METHYL-VALERATE | m_00 | 2.6.1.42 | - | -
BRANCHED-CHAINAMINOTRANSFERILEU-RXN:Branched-chain amino acid aminotransferase | ILE + 2-KETOGLUTARATE <=> GLT + 2-KETO-3-METHYL-VALERATE | p_12 | 2.6.1.42 | - | -
BRANCHED-CHAINAMINOTRANSFERILEU-RXN:Branched-chain amino acid aminotransferase | ILE + 2-KETOGLUTARATE <=> GLT + 2-KETO-3-METHYL-VALERATE | m_12 | 2.6.1.42 | - | -

Subsystem: isoleucine degradation II